One subsystem of AGORA2 Enterococcus faecalis 79 3, a genome-scale metabolic model of Enterococcus faecalis 79 3, version 2.01: 6 reactions and 8 genes.

- L-alanine + glyoxylate => Glycine + Pyruvate in the cytosol. Alanine glyoxylate aminotransferase (irreversible) (EC 2.6.1.44), encoded by WM7_RS08645 and WM7_RS08645.
- L-alanine <=> D-alanine in the cytosol. Alanine Racemase (EC 5.1.1.1), encoded by 1169283.3.1262.peg.
- 2 D-alanine + ATP => ADP + D-Alanyl-D-alanine + H+ + phosphate in the cytosol. D-alanine--D-alanine ligase (EC 6.3.2.4), no gene assigned.
- N(omega)-(L-Arginino)succinate <=> L-arginine + Fumarate in the cytosol. Argininosuccinate Lyase (EC 4.3.2.1), encoded by 1169283.3.2562_25.peg.
- L-asparagine + H2O => L-aspartate + Ammonium in the cytosol. L-Asparagine Amidohydrolase / Cyanoamino Acid Metabolism / Nitrogen Metabolism Ec:3.5.1.1 Ec:3.5.1.38, encoded by 1169283.3.1598_15.peg.
- 2-Oxoglutarate + L-aspartate <=> L-glutamate + Oxaloacetate in the cytosol. Aspartate Transaminase (EC 2.6.1.1), encoded by 1169283.3.1307.peg or 1169283.3.152.peg or 1169283.3.2573.peg or 1169283.3.553.peg.

Genes: WM7_RS08645, 1169283.3.1262.peg, 1169283.3.2562_25.peg, 1169283.3.1307.peg, 1169283.3.152.peg, 1169283.3.2573.peg, 1169283.3.553.peg, 1169283.3.1598_15.peg

Subsystem: Alanine and aspartate metabolism